Pathway: ABC transporters - Pseudoalteromonas sp. R3
KEGG pathway psrr02010
Organism: Pseudoalteromonas sp. R3 (Prokaryotes > Bacteria > other Gammaproteobacteria > Pseudoalteromonas)
Derived from the reference map by orthology, which does not show that the pathway is active here.
Class: Environmental Information Processing > Membrane transport

Interactions and regulation (reference wiring, genes placed by orthology):
  Orthophosphate is linked to the complex of ELR70_07470 [pstB] + pstA + ELR70_07460 [pstC] (relation type not given).
  L-Aspartate/L-Glutamate/L-Glutamine is linked to ELR70_01010 [peb1A] (relation type not given).
  Sodium cation is linked to the complex of ELR70_14370 [natA]/ELR70_16395 [natA] + ELR70_14375 [natB]/ELR70_16390 [natB] (relation type not given).
  Fe3+ is linked to the complex of ELR70_08575 [afuC] + ELR70_08570 [afuB] + ELR70_08565 [afuA] (relation type not given).
  Lipoprotein is linked to the complex of lolD + ELR70_12825 [lolC_E_F]/ELR70_12835 [lolC_E_F] (relation type not given).
  Lipopolysaccharide is linked to the complex of ELR70_06860 [lptB] + lptG + lptF (relation type not given).
  Heme is linked to the complex of ccmA + ccmB + ELR70_18575 [ccmC] (relation type not given).
  Betaine/Choline/L-Proline is linked to ELR70_13015 [proX] (relation type not given).
  L-Valine/L-Leucine/L-Isoleucine is linked to ELR70_00480 [livK] (relation type not given).
  Phospholipid is linked to the complex of ELR70_06890 [mlaF] + mlaE/ELR70_15685 [mlaE] + ELR70_06905 [mlaC]/ELR70_12475 [mlaC]/ELR70_16700 [mlaC] + mlaD + ELR70_06910 [mlaB] (relation type not given).
  Vitamin B12 is linked to ELR70_08790 [btuF] (relation type not given).
  AI-2/D-Ribose/D-Xylose is linked to the complex of ELR70_07230 [rbsA] + ELR70_07225 [rbsC] + ELR70_07220 [rbsB] (relation type not given).

Genes:
  ELR70_08565: Fe(3+) ABC transporter substrate-binding protein [K02012]
  ELR70_08570: iron ABC transporter permease [K02011]
  ELR70_08575: ABC transporter ATP-binding protein [K02010; EC 7.2.2.7]
  ELR70_13015: glycine/betaine ABC transporter substrate-binding protein [K02002]
  ELR70_06905: toluene tolerance protein [K07323]
  ELR70_12475: ABC transporter substrate-binding protein [K07323]
  ELR70_16700: ABC transporter substrate-binding protein [K07323]
  mlaD (ELR70_06900): (GenBank) outer membrane lipid asymmetry maintenance protein MlaD [K02067]
  mlaE (ELR70_06895): (GenBank) lipid asymmetry maintenance ABC transporter permease subunit MlaE [K02066]
  ELR70_15685: ABC transporter permease [K02066]
  ELR70_06910: STAS domain-containing protein [K07122]
  ELR70_06890: ATP-binding cassette domain-containing protein [K02065]
  ELR70_07220: sugar ABC transporter substrate-binding protein [K10439]
  ELR70_07225: ABC transporter permease [K10440]
  ELR70_07230: sugar ABC transporter ATP-binding protein [K10441; EC 7.5.2.7]
  ELR70_07460: ABC transporter permease subunit [K02037]
  pstA (ELR70_07465): (GenBank) phosphate ABC transporter permease PstA [K02038]
  ELR70_07470: phosphate ABC transporter ATP-binding protein [K02036; EC 7.3.2.1]
  ELR70_01010: transporter substrate-binding domain-containing protein [K10039]
  ELR70_00480: hypothetical protein [K01999]
  ELR70_09590: ABC transporter substrate-binding protein [K19226]
  ELR70_09585: ABC transporter permease subunit [K19227]
  ELR70_09580: ABC transporter permease subunit [K19228]
  ELR70_09575: ATP-binding cassette domain-containing protein [K19229]
  ELR70_09570: ABC transporter ATP-binding protein [K19230]
  ELR70_08790: cobalamin-binding protein [K06858]
  ELR70_14375: ABC transporter permease [K09696]
  ELR70_16390: ABC transporter permease [K09696]
  ELR70_14370: ATP-binding cassette domain-containing protein [K09697; EC 7.2.2.4]
  ELR70_16395: ATP-binding cassette domain-containing protein [K09697; EC 7.2.2.4]
  ELR70_12825: lipoprotein-releasing ABC transporter permease subunit [K09808]
  ELR70_12835: lipoprotein-releasing ABC transporter permease subunit [K09808]
  lolD (ELR70_12830): (GenBank) lipoprotein-releasing ABC transporter ATP-binding protein LolD [K09810; EC 7.6.2.-]
  ccmD (ELR70_18570): (GenBank) heme exporter protein CcmD [K02196]
  ELR70_18575: heme ABC transporter permease [K02195]
  ccmB (ELR70_18580): (GenBank) heme exporter protein CcmB [K02194]
  ccmA (ELR70_18585): (GenBank) cytochrome c biogenesis heme-transporting ATPase CcmA [K02193; EC 7.6.2.5]
  lptF (ELR70_08065): (GenBank) LPS export ABC transporter permease LptF [K07091]
  lptG (ELR70_08070): (GenBank) lipopolysaccharide ABC transporter permease LptG [K11720]
  ELR70_06860: lipopolysaccharide ABC transporter ATP-binding protein [K06861; EC 7.5.2.5]
  ftsX (ELR70_07670): (GenBank) cell division protein FtsX [K09811]
  ftsE (ELR70_07665): (GenBank) cell division ATP-binding protein FtsE [K09812]
  ELR70_15680: ATP-binding cassette domain-containing protein [K16920]
  msbA (ELR70_16250): (GenBank) lipid
  ELR70_24425: peptidase domain-containing ABC transporter [K13409]
  ELR70_24505: peptidase domain-containing ABC transporter [K13409]
  ELR70_24545: peptidase domain-containing ABC transporter [K13409]
  ELR70_05250: ABC transporter ATP-binding protein [K18893]
  ELR70_15510: ABC transporter ATP-binding protein [K18893]
  ELR70_03185: cyclic peptide export ABC transporter [K06160]
  ELR70_23350: cyclic peptide export ABC transporter [K06160]
